P_copri_DSM18205 (cumbof/muODE): ethylene glycol biosynthesis (engineered)
Organism: an organism or community that the file does not name
6 reactions and 8 genes.

- NADP + Ethanol <-> H+ + NADPH + Acetaldehyde in the cytosol. Ethanol:NADP+ oxidoreductase (EC 1.1.1.2), encoded by NZ_GG662007_1_281 or NZ_GG662013_1_160 or NZ_GG662014_1_341 or NZ_GG662014_1_348 or NZ_GG662014_1_427 or NZ_GG662014_1_533.
- NADP + Glycerol <-> H+ + NADPH + D-Glyceraldehyde in the cytosol. Glycerol:NADP+ oxidoreductase (EC 1.1.1.21), encoded by NZ_GG662007_1_281 or NZ_GG662013_1_160 or NZ_GG662014_1_341 or NZ_GG662014_1_348 or NZ_GG662014_1_427 or NZ_GG662014_1_533 or NZ_GG662014_1_564.
- NADPH + Mevaldate -> NADP + Mevalonic acid in the cytosol. (R)-Mevalonate:NADP+ oxidoreductase (EC 1.1.1.2), encoded by NZ_GG662007_1_281 or NZ_GG662013_1_160 or NZ_GG662014_1_341 or NZ_GG662014_1_348 or NZ_GG662014_1_427 or NZ_GG662014_1_533.
- D-Xylonate -> H2O + 2-Dehydro-3-deoxy-D-xylonate in the cytosol. D-Xylonate hydro-lyase (EC 4.2.1.82), encoded by NZ_GG662014_1_636.
- NADP + Tryptophol <-> H+ + NADPH + Indoleacetaldehyde in the cytosol. indole-3-ethanol:NADP+ oxidoreductase (EC 1.1.1.2), encoded by NZ_GG662007_1_281 or NZ_GG662013_1_160 or NZ_GG662014_1_341 or NZ_GG662014_1_348 or NZ_GG662014_1_427 or NZ_GG662014_1_533.
- NADP + 6-Hydroxyhexanoate <-> H+ + NADPH + 6-Oxohexanoate in the cytosol. 6-Hydroxyhexanoate:NADP+ oxidoreductase (EC 1.1.1.2), encoded by NZ_GG662007_1_281 or NZ_GG662013_1_160 or NZ_GG662014_1_341 or NZ_GG662014_1_348 or NZ_GG662014_1_427 or NZ_GG662014_1_533.

Genes: NZ_GG662007_1_281, NZ_GG662013_1_160, NZ_GG662014_1_341, NZ_GG662014_1_348, NZ_GG662014_1_427, NZ_GG662014_1_533, NZ_GG662014_1_564, NZ_GG662014_1_636